Folate metabolism in Acinetobacter baumannii NIPH 67
Subsystem of AGORA2 Acinetobacter baumannii NIPH 67, a genome-scale metabolic model of Acinetobacter baumannii NIPH 67, version 2.01. It holds 24 reactions and 21 genes.

1. 4-amino-4-deoxychorismate synthase (ADCS), EC 2.6.1.85
   chorismate + L-glutamine -> 4-amino-4-deoxychorismate + L-glutamate  (cytosol)
   Genes: 1217627.3.1039_21.peg or 1217627.3.3058_22.peg

2. 4-aminobenzoate synthase (ADCL), EC 4.1.3.38
   4-amino-4-deoxychorismate -> 4-Aminobenzoate + H+ + Pyruvate  (cytosol)
   Genes: 1217627.3.869.peg

3. dihydropteroate synthase (DHPS), EC 2.5.1.15
   2-Amino-4-hydroxy-6-hydroxymethyl-7,8-dihydropteridine + 4-Aminobenzoate -> Dihydropteroate + H2O  (cytosol)
   Genes: F917_RS08070

4. dihydrofolate synthase (DHFS), EC 6.3.2.12
   ATP + Dihydropteroate + L-glutamate -> ADP + 7,8-Dihydrofolate + H+ + phosphate  (cytosol)
   Genes: 1217627.3.570_11_19.peg

5. dihydrofolate reductase (DHFOR2), EC 1.5.1.3
   7,8-Dihydrofolate + NADP+ <-> Folate + NADPH  (cytosol)
   Genes: F917_RS20250

6. Dihydrofolate Reductase (DHFR), EC 1.5.1.3
   7,8-Dihydrofolate + H+ + NADPH <-> NADP+ + 5,6,7,8-Tetrahydrofolate  (cytosol)
   Genes: 1217627.3.1610_12.peg or 1217627.3.3207_12.peg

7. TetrahydrofolateL-glutamate gamma-ligase (ADP-forming) (FPGS_tm), EC 6.3.2.17
   ATP + L-glutamate + 5,6,7,8-Tetrahydrofolate -> ADP + H+ + phosphate + Tetrahydrofolyl-[Glu](2)  (cytosol)
   Genes: 1217627.3.570_11_19.peg

8. dihydropteroate synthase (FOLD3), EC 2.5.1.15
   2-Amino-4-hydroxy-6-hydroxymethyl-7,8-dihydropteridine diphosphate + 4-Aminobenzoate -> Dihydropteroate + Diphosphate  (cytosol)
   Genes: 1217627.3.752.peg

9. Folylpolyglutamate Synthetase (10Fthf) (FPGS7), EC 6.3.2.17
   10-Formyltetrahydrofolate + ATP + 4 L-glutamate -> 10-formyltetrahydrofolate-[Glu](5) + ADP + 3 H2O + H+ + phosphate  (cytosol)
   Genes: F917_RS07140 and F917_RS07140

10. alkaline phosphatase (Dihydroneopterin) (AKP1), EC 3.1.3.1
   7,8-dihydroneopterin 3-triphosphate(4-) + 3 H2O -> Dihydroneopterin + 2 H+ + 3 phosphate  (cytosol)
   Genes: F917_RS20215

11. dihydroneopterin aldolase (DHNPA), EC 4.1.2.25
   Dihydroneopterin -> 2-Amino-4-hydroxy-6-hydroxymethyl-7,8-dihydropteridine + glycolaldehyde  (cytosol)
   Genes: 1217627.3.1266_7.peg

12. 2-amino-4-hydroxy-6-hydroxymethyldihydropteridine diphosphokinase (HPPK), EC 2.7.6.3
   2-Amino-4-hydroxy-6-hydroxymethyl-7,8-dihydropteridine + ATP -> 2-Amino-4-hydroxy-6-hydroxymethyl-7,8-dihydropteridine diphosphate + AMP + H+  (cytosol)
   Genes: 1217627.3.1267.peg or 1217627.3.3105.peg

13. Meso-diaminopimelate D-dehydrogenase (DAPMDH), EC 1.4.1.16
   meso-2,6-Diaminoheptanedioate + H2O + NADP+ <-> H+ + L-2-Amino-6-oxopimelate + NADPH + Ammonium  (cytosol)
   Genes: 1217627.3.800.peg

14. Dihydroneopterin triphosphate pyrophosphatase (DNTPPA), EC 3.6.1.-
   7,8-dihydroneopterin 3-triphosphate(4-) + H2O -> Dihydroneopterin monophosphate + H+ + Diphosphate  (cytosol)

15. Dihydroneopterin monophosphate dephosphorylase (DNMPPA), EC 3.6.1.-
   Dihydroneopterin monophosphate + H2O -> Dihydroneopterin + phosphate  (cytosol)

16. 5-Formethyltetrahydrofolate Cyclo-Ligase (FTHFCL), EC 6.3.3.2
   5-formyltetrahydrofolate(2-) + ATP -> ADP + 5,10-Methenyltetrahydrofolate + phosphate  (cytosol)
   Genes: F917_RS17720

17. Methenyltetrahydrofolate Cyclohydrolase (MTHFC), EC 3.5.4.9
   H2O + 5,10-Methenyltetrahydrofolate <-> 10-Formyltetrahydrofolate + H+  (cytosol)
   Genes: F917_RS08100 and F917_RS08100

18. formyltetrahydrofolate deformylase (FTHFD), EC 3.5.1.10
   10-Formyltetrahydrofolate + H2O -> Formate + H+ + 5,6,7,8-Tetrahydrofolate  (cytosol)
   Genes: F917_RS20280

19. Methylenetetrahydrofolate Dehydrogenase (NADP) (MTHFD), EC 1.5.1.5
   5,10-Methylenetetrahydrofolate + NADP+ <-> 5,10-Methenyltetrahydrofolate + NADPH  (cytosol)
   Genes: F917_RS08100 and F917_RS08100

20. methylenetetrahydrofolate reductase NADPH2 (METFR), EC 1.5.1.20
   5-Methyltetrahydrofolate + NADP+ <-> 2 H+ + 5,10-Methylenetetrahydrofolate + NADPH  (cytosol)
   Genes: F917_RS12800 or F917_RS09575

21. GTP 7, 8-8, 9-Dihydrolase (r0120), EC 3.5.4.16
   GTP + H2O -> Formamidopyrimidine nucleoside triphosphate  (cytosol)
   Genes: F917_RS09435

22. Formamidopyrimidine Nucleoside Triphosphate 7, 8-8, 9-Dihydrolase (r0775), EC 3.5.4.16
   Formamidopyrimidine nucleoside triphosphate + H2O -> 2,5-Diaminopyrimidine nucleoside triphosphate + Formate + H+  (cytosol)
   Genes: F917_RS09435

23. GTP 7, 8-8, 9-Dihydrolase (r0777), EC 3.5.4.16
   2,5-Diaminopyrimidine nucleoside triphosphate -> 2,5-Diamino-6-(5-triphosphoryl-3,4-trihydroxy-2-oxopentyl)- amino-4-oxopyrimidine  (cytosol)
   Genes: F917_RS09435

24. 2-Amino-4-Hydroxy-6- (Erythro-1, 2, 3-Trihydroxypropyl) Dihydropteridine Triphosphate 7, 8-8, 9-Dihydrolase (r0708), EC 3.5.4.16
   7,8-dihydroneopterin 3-triphosphate(4-) + H2O -> 2,5-Diamino-6-(5-triphosphoryl-3,4-trihydroxy-2-oxopentyl)- amino-4-oxopyrimidine  (cytosol)
   Genes: F917_RS09435